OptFlux repository model iSS884: Propanoate metabolism
Organism: an organism that the file does not name
4 reactions and 3 genes.

- 2-Methylcitrate_C7H10O7 -> (Z)-But-2-ene-1,2,3-tricarboxylate_C7H8O6 + H2O_H2O in the mitochondria. 2-Hydroxybutane-1,2,3-tricarboxylate hydro-lyase, encoded by PICST_43263.
- (2S,3R)-3-Hydroxybutane-1,2,3-tricarboxylate_C7H10O7 <-> (Z)-But-2-ene-1,2,3-tricarboxylate_C7H8O6 + H2O_H2O in the mitochondria. (2S,3R)-3-Hydroxybutane-1,2,3-tricarboxylate hydro-lyase, no gene assigned.
- 2-Methylcitrate_C7H10O7 + CoA_C21H36N7O16P3S <-> Propanoyl-CoA_C24H40N7O17P3S + H2O_H2O + Oxaloacetate_C4H4O5 in the mitochondria. propanoyl-CoA:oxaloacetate C-propanoyltransferase, encoded by PICST_85554.
- (2S,3R)-3-Hydroxybutane-1,2,3-tricarboxylate_C7H10O7 <-> Succinate_C4H6O4 + Pyruvate_C3H4O3 in the mitochondria. (2S,3R)-3-hydroxybutane-1,2,3-tricarboxylate pyruvate-lyase, encoded by PICST_57236.

Genes: PICST_43263, PICST_85554, PICST_57236